Butanoate metabolism in an organism or community that the file does not name
Subsystem of NP_bin_63_pep (JianfengLiu1/Biohydrogen_GEMs_iMeta), a genome-scale metabolic model of an organism or community that the file does not name. It holds 7 reactions and 2 genes.
The model file names no subsystems; reactions are grouped by the subsystem or pathway that their identifiers have in BiGG, VMH, KEGG or MetaCyc, so a group may be only a fragment of its pathway.

1. AAAN
   Acetaldehyde + Acetyl-CoA + H+ + NADH ⇌ S-acetoin + CoA + NAD+  (cytosol)
   Genes: NP_bin_63_GM001644

2. Acetoin dehydrogenase, EC 1.1.1.303
   R Acetoin + NAD+ → Diacetyl + H+ + NADH  (cytosol)
   Genes: NP_bin_63_GM001761

3. SAOR
   Diacetyl + NADH + H+ → S-acetoin + NAD+  (cytosol)

4. Acetoin dehydrogenase
   R Acetoin + NADP+ → Diacetyl + H+ + NADPH  (cytosol)
   Genes: NP_bin_63_GM001761

5. Alcohol dehydrogenase (butanol) NADP depnedent, EC 1.1.1.-, 1.1.1.1, 1.1.1.188, 1.1.1.2, 1.1.1.21
   Butanol + NADP+ → Butanal + H+ + NADPH  (cytosol)

6. 3-HYDROXYBUTYRATE-DEHYDROGENASE-RXN, EC 1.1.1.30
   (R)-3-Hydroxybutanoate + NAD+ ⇌ Acetoacetate + H+ + NADH  (cytosol)
   Genes: NP_bin_63_GM001761

7. HCO3 equilibration reaction, EC 4.2.1.1
   CO2 + H2O ⇌ H+ + Bicarbonate  (cytosol)
   Genes: none (spontaneous)

Genes: NP_bin_63_GM001644, NP_bin_63_GM001761